Gut microbiome atlas model msp_0814: Porphyrin and chlorophyll metabolism
Organism: Lachnoclostridium sp. An138 (metagenomic species pangenome msp_0814)
32 reactions.
The model file names no subsystems; reactions are grouped by the subsystem or pathway that their identifiers have in BiGG, VMH, KEGG or MetaCyc, so a group may be only a fragment of its pathway.

reaction | equation | compartment | EC | gene rule | PMID
5-Aminolevulinate hydro-lyase(adding 5-aminolevulinate and | 2 5-Aminolevulinate -> 2 H2O + H+ + Porphobilinogen | cytosol | 4.2.1.24 | - | -
Porphobilinogen ammonia-lyase (polymerizing) | H2O + 4 Porphobilinogen -> 4 NH3 + Hydroxymethylbilane | cytosol | 2.5.1.61, 4.3.1.8 | - | -
Hydroxymethylbilane hydro-lyase(cyclizing) | Hydroxymethylbilane <-> H2O + UroporphyrinogenIII | cytosol | 4.2.1.75 | - | -
S-Adenosyl-L-methionine:uroporphyrin-III C-methyltransferase | 2 S-Adenosyl-L-methionine + UroporphyrinogenIII <-> 2 S-Adenosyl-homocysteine + 2 H+ + Precorrin 2 | cytosol | 2.1.1.107 | - | -
S-Adenosyl-L-methionine:precorrin-4 C20-methyltransferase | S-Adenosyl-L-methionine + H+ + Precorrin 2 <-> S-Adenosyl-homocysteine + Precorrin 3A | cytosol | 2.1.1.130 | - | -
S-adenosyl-L-methionine:cobalt-factor-II C20-methyltransferase | S-Adenosyl-L-methionine + Cobalt-precorrin 2 <-> S-Adenosyl-homocysteine + Cobalt-factor III | cytosol | 2.1.1.151 | - | -
Uroporphyrinogen-III carboxy-lyase | 4 H+ + UroporphyrinogenIII <-> 4 CO2 + CoproporphyrinogenIII | cytosol | 4.1.1.37 | - | -
coproporphyrinogen-III:S-adenosyl-L-methionine | 2 S-Adenosyl-L-methionine + CoproporphyrinogenIII <-> 2 CO2 + 2 L-Methionine + ProtoporphyrinogenIX + 2 5'-Deoxyadenosine | cytosol | 1.3.99.22 | - | -
(S)-4-Amino-5-oxopentanoate 4,5-aminomutase | 5-Aminolevulinate <-> L-Glutamate1-semialdehyde | cytosol | 5.4.3.8 | - | -
L-glutamate-semialdehyde: NADP+ | NADPH + H+ + L-Glutamyl-tRNA-Glu <-> NADP + L-Glutamate1-semialdehyde + tRNA-Glu | cytosol | 1.2.1.70 | - | -
L-Glutamate:tRNA(Glu) ligase (AMP-forming) | ATP + L-Glutamate + H+ + tRNA-Glu -> PPi + AMP + L-Glutamyl-tRNA-Glu | cytosol | 6.1.1.17, 6.1.1.24 | - | -
S-Adenosyl-L-methionine:uroporphyrin-III C-methyltransferase | 2 H+ + Siroheme -> Sirohydrochlorin + Fe2+ | cytosol | 4.99.1.4 | - | -
S-Adenosyl-L-methionine:uroporphyrin-III C-methyltransferase | NADH + H+ + Sirohydrochlorin -> NAD + Precorrin 2 | cytosol | 1.3.1.76, 2.1.1.107 | - | -
Protoporphyrin ferro-lyase | Protoporphyrin + Fe2+ -> Heme + 2 H+ | cytosol | 4.99.1.1 | - | -
alpha-ribazole 5-phosphate phosphatase | H2O + alpha-Ribazole 5'-phosphate -> Phosphate + H+ + alpha-Ribazole | cytosol | 3.1.3.73 | - | -
Uroporphyrinogen I carboxy-lyase | 4 H+ + UroporphyrinogenI <-> 4 CO2 + CoproporphyrinogenI | cytosol | 4.1.1.37 | - | -
precorrin-6Y:NADP+ oxidoreductase | NADP + Precorrin 6B <-> NADPH + H+ + Precorrin 6A | cytosol | 1.3.1.54 | - | -
adenosylcobyric acid synthase (glutamine-hydrolysing) | 4 H2O + 4 ATP + 4 L-Glutamine + Adenosyl cobyrinate diamide <-> 4 ADP + 4 Phosphate + 4 L-Glutamate + 4 H+ + Adenosylcobyric acid | cytosol | 6.3.5.10 | - | -
rxn06887 | 2 H2O + 2 ATP + 2 L-Glutamine + Hydrogenobyrinate <-> 2 ADP + 2 Phosphate + 2 L-Glutamate + 2 H+ + Hydrogenobyrinate diamide | cytosol | 6.3.5.9 | - | -
rxn06979 | 2 H2O + 2 ATP + 2 L-Glutamine + Cobyrinate <-> 2 ADP + 2 Phosphate + 2 L-Glutamate + 2 H+ + Cob(II)yrinate diamide | cytosol | 6.3.1.- | - | -
adenosylcobyric acid:(R)-1-aminopropan-2-yl phosphate ligase | ATP + (R)-1-Aminopropan-2-yl phosphate + Adenosylcobyric acid <-> ADP + Phosphate + 2 H+ + Adenosyl cobinamide phosphate | cytosol | 6.3.1.10 | - | -
Adenosyl cobinamide kinase | ADP + H+ + Adenosyl cobinamide phosphate -> ATP + Adenosyl cobinamide | cytosol | 2.7.1.156 | - | -
ATP:cobinamide Cobeta-adenosyltransferase | Triphosphate + Adenosyl cobinamide -> ATP + Cobinamide | cytosol | 2.5.1.17 | - | -
adenosylcobyric acid:(R)-1-aminopropan-2-ol ligase (ADP-forming) | ADP + Phosphate + H+ + Adenosyl cobinamide -> ATP + 1-Aminopropan-2-ol + Adenosylcobyric acid | cytosol | 6.3.1.10 | - | -
Adenosyl cobinamide phosphate guanyltransferase | GTP + H+ + Adenosyl cobinamide phosphate <-> PPi + Adenosylcobinamide-GDP | cytosol | 2.7.7.62 | - | -
rxn04413 | GDP + H+ + Adenosyl cobinamide phosphate -> GTP + Adenosyl cobinamide | cytosol | 2.7.1.156 | - | -
sirohydrochlorin cobalt-lyase | Cobalt-precorrin 2 -> 2 H+ + Co2+ + Sirohydrochlorin | cytosol | 4.99.1.3 | - | -
precorrin-6A reductase | NADPH + H+ + Cobalt-precorrin 6 <-> NADP + Cobalt-precorrin 6B | cytosol | 1.3.1.54 | - | -
L-threonine-O-3-phosphate carboxy-lyase | H+ + L-Threonine phosphate -> CO2 + (R)-1-Aminopropan-2-yl phosphate | cytosol | 4.1.1.81 | - | -
rxn07586 | H+ + Acetaldehyde + Cobalt-precorrin 5B -> H2O + Cobalt-precorrin 5 | cytosol | 3.7.1.12 | - | -
cob(I)alamin adenosyltransferase | ATP + Cbl <-> Calomide + Triphosphate | cytosol | 2.5.1.17 | - | -
ATP:cob(I)yrinic acid-a,c-diamide Cobeta-adenosyltransferase | Triphosphate + Adenosyl cobyrinate diamide -> ATP + Cob(I)yrinate diamide | cytosol | 2.5.1.17 | - | -